Glycerophospholipid metabolism in an organism or community that the file does not name
Subsystem of 644 (emmaatlls/git_repository_emma), a genome-scale metabolic model of an organism or community that the file does not name. It holds 115 reactions and 26 genes.
The model file names no subsystems; reactions are grouped by the subsystem or pathway that their identifiers have in BiGG, VMH, KEGG or MetaCyc, so a group may be only a fragment of its pathway.

1. 2 acyl acyl carrier protein glycerophospho glycerol acyltransferase  n C160
   2-Acyl-sn-glycero-3-phosphoglycerol (n-C16:0) + Palmitoyl-ACP (n-C16:0ACP) -> Acyl carrier protein + Phosphatidylglycerol (dihexadecanoyl, n-C16:0)  (cytosol)
   Genes: JMCDPC_04798

2. 2 acyl acyl carrier protein glycerophospho glycerol acyltransferase  n C160
   2-Acyl-sn-glycero-3-phosphoglycerol (n-C18:1) + Cis-octadec-11-enoyl-[acyl-carrier protein] (n-C18:1) -> Acyl carrier protein + Phosphatidylglycerol (dioctadec-11-enoyl, n-C18:1)  (cytosol)
   Genes: JMCDPC_04798

3. 2 acyl acyl carrier protein glycerophospho glycerol acyltransferase  n C160
   2-Acyl-sn-glycero-3-phosphoethanolamine (n-C16:0) + Palmitoyl-ACP (n-C16:0ACP) -> Acyl carrier protein + Phosphatidylethanolamine (dihexadecanoyl, n-C16:0)  (cytosol)
   Genes: JMCDPC_04798

4. 2 acyl acyl carrier protein glycerophospho glycerol acyltransferase  n C160
   2-Acyl-sn-glycero-3-phosphoethanolamine (n-C18:1) + Cis-octadec-11-enoyl-[acyl-carrier protein] (n-C18:1) -> Acyl carrier protein + Phosphatidylethanolamine (dioctadec-11-enoyl, n-C18:1)  (cytosol)
   Genes: JMCDPC_04798

5. 2-acyl-glycerophospho-ethanolamine acyltransferase (n-C12:0)
   2-Acyl-sn-glycero-3-phosphoethanolamine (n-C12:0) + ATP + Dodecanoate (n-C12:0) -> AMP + Phosphatidylethanolamine (didodecanoyl, n-C12:0) + Diphosphate  (cytosol)

6. 2-acyl-glycerophospho-ethanolamine acyltransferase (n-C14:1)
   2-Acyl-sn-glycero-3-phosphoethanolamine (n-C14:1) + ATP + Tetradecenoate (n-C14:1) -> AMP + Phosphatidylethanolamine (ditetradec-7-enoyl, n-C14:1) + Diphosphate  (cytosol)

7. 2-acyl-glycerophospho-ethanolamine acyltransferase (n-C18:0), EC 2.3.1.40
   2-Acyl-sn-glycero-3-phosphoethanolamine (n-C18:0) + ATP + Octadecanoate (n-C18:0) -> AMP + Phosphatidylethanolamine (dioctadecanoyl, n-C18:0) + Diphosphate  (cytosol)

8. 2-acyl-glycerophospho-glycerol acyltransferase (n-C18:0)
   2-Acyl-sn-glycero-3-phosphoglycerol (n-C18:0) + ATP + Octadecanoate (n-C18:0) -> AMP + Phosphatidylglycerol (dioctadecanoyl, n-C18:0) + Diphosphate  (cytosol)

9. Acyl-(acyl carrier protein):phosphate acyltransferase (C14:0)
   H+ + Myristoyl-ACP (n-C14:0ACP) + Phosphate -> Acyl carrier protein + Tetradecanoyl-phosphate (n-C14:0)  (cytosol)
   Genes: JMCDPC_03938 or (JMCDPC_03938 and JMCDPC_03942)

10. Acylphosphatase (C14:0)
   H2O + Tetradecanoyl-phosphate (n-C14:0) -> 2 H+ + Phosphate + Tetradecanoate (n-C14:0)  (cytosol)
   Genes: JMCDPC_00364

11. 2-acyl-glycerophospho-ethanolamine acyltransferase (n-C14:0)
   2-Acyl-sn-glycero-3-phosphoethanolamine (n-C14:0) + ATP + Tetradecanoate (n-C14:0) -> AMP + Phosphatidylethanolamine (ditetradecanoyl, n-C14:0) + Diphosphate  (cytosol)

12. Acyl-(acyl carrier protein):phosphate acyltransferase (C16:0)
   H+ + Palmitoyl-ACP (n-C16:0ACP) + Phosphate -> Acyl carrier protein + Hexadecanoyl-phosphate (n-C16:0)  (cytosol)
   Genes: JMCDPC_03938 or (JMCDPC_03938 and JMCDPC_03942)

13. Acyl-phosphate:glycerol-3-phosphate acyltransferase (C16:0)
   Glycerol 3-phosphate + Hexadecanoyl-phosphate (n-C16:0) -> 1-hexadecanoyl-sn-glycerol 3-phosphate + H+ + Phosphate  (cytosol)
   Genes: JMCDPC_03379

14. 1-hexadecanoyl-sn-glycerol 3-phosphate O-acyltransferase (n-C16:0), EC 2.3.1.51
   1-hexadecanoyl-sn-glycerol 3-phosphate + Palmitoyl-ACP (n-C16:0ACP) -> Acyl carrier protein + 1,2-dihexadecanoyl-sn-glycerol 3-phosphate  (cytosol)
   Genes: JMCDPC_01102 or JMCDPC_04409

15. CDP-diacylglycerol synthetase (n-C16:0), EC 2.7.7.41
   CTP + H+ + 1,2-dihexadecanoyl-sn-glycerol 3-phosphate -> CDP-1,2-dihexadecanoylglycerol + Diphosphate  (cytosol)
   Genes: JMCDPC_02360 or JMCDPC_04410

16. Phosphatidylglycerol synthase (n-C16:0), EC 2.7.8.5
   CDP-1,2-dihexadecanoylglycerol + Glycerol 3-phosphate -> CMP + H+ + Phosphatidylglycerophosphate (dihexadecanoyl, n-C16:0)  (cytosol)
   Genes: JMCDPC_03589

17. Phosphatidylglycerol phosphate phosphatase (n-C16:0), EC 3.1.3.27
   H2O + Phosphatidylglycerophosphate (dihexadecanoyl, n-C16:0) -> Phosphatidylglycerol (dihexadecanoyl, n-C16:0) + Phosphate  (cytosol)
   Genes: JMCDPC_04922

18. Phosphatidylserine syntase (n-C16:0), EC 2.7.8.8
   CDP-1,2-dihexadecanoylglycerol + L-Serine -> CMP + H+ + Phosphatidylserine (dihexadecanoyl, n-C16:0)  (cytosol)
   Genes: JMCDPC_02458

19. Phosphatidylserine decarboxylase (n-C16:0), EC 4.1.1.65
   H+ + Phosphatidylserine (dihexadecanoyl, n-C16:0) -> CO2 + Phosphatidylethanolamine (dihexadecanoyl, n-C16:0)  (cytosol)
   Genes: JMCDPC_03299

20. Phosphatidate phosphatase (n-C16:0), EC 3.1.3.4
   H2O + 1,2-dihexadecanoyl-sn-glycerol 3-phosphate -> 1,2-Diacyl-sn-glycerol (dihexadecanoyl, n-C16:0) + Phosphate  (cytosol)

21. Diacylglycerol kinase (n-C16:0), EC 2.7.1.107
   1,2-Diacyl-sn-glycerol (dihexadecanoyl, n-C16:0) + ATP -> ADP + H+ + 1,2-dihexadecanoyl-sn-glycerol 3-phosphate  (cytosol)
   Genes: JMCDPC_02450

22. Acylphosphatase (C16:0)
   H2O + Hexadecanoyl-phosphate (n-C16:0) -> 2 H+ + Hexadecanoate (n-C16:0) + Phosphate  (cytosol)
   Genes: JMCDPC_00364

23. Acyl-(acyl carrier protein):phosphate acyltransferase (C18:1)
   H+ + Cis-octadec-11-enoyl-[acyl-carrier protein] (n-C18:1) + Phosphate -> Acyl carrier protein + Octadecanoyl-phosphate (n-C18:1)  (cytosol)
   Genes: JMCDPC_03938 or (JMCDPC_03938 and JMCDPC_03942)

24. Acyl-phosphate:glycerol-3-phosphate acyltransferase (C18:1)
   Glycerol 3-phosphate + Octadecanoyl-phosphate (n-C18:1) -> 1-octadec-11-enoyl-sn-glycerol 3-phosphate + H+ + Phosphate  (cytosol)
   Genes: JMCDPC_03379

25. 1-octadec-7-enoyl-sn-glycerol 3-phosphate O-acyltransferase (n-C18:1), EC 2.3.1.51
   1-octadec-11-enoyl-sn-glycerol 3-phosphate + Cis-octadec-11-enoyl-[acyl-carrier protein] (n-C18:1) -> Acyl carrier protein + 1,2-dioctadec-11-enoyl-sn-glycerol 3-phosphate  (cytosol)
   Genes: JMCDPC_01102 or JMCDPC_04409

26. CDP-diacylglycerol synthetase (n-C18:1), EC 2.7.7.41
   CTP + H+ + 1,2-dioctadec-11-enoyl-sn-glycerol 3-phosphate -> CDP-1,2-dioctadec-11-enoylglycerol + Diphosphate  (cytosol)
   Genes: JMCDPC_02360 or JMCDPC_04410

27. Phosphatidylglycerol synthase (n-C18:1), EC 2.7.8.5
   CDP-1,2-dioctadec-11-enoylglycerol + Glycerol 3-phosphate -> CMP + H+ + Phosphatidylglycerophosphate (dioctadec-11-enoyl, n-C18:1)  (cytosol)
   Genes: JMCDPC_03589

28. Phosphatidylglycerol phosphate phosphatase (n-C18:1), EC 3.1.3.27
   H2O + Phosphatidylglycerophosphate (dioctadec-11-enoyl, n-C18:1) -> Phosphatidylglycerol (dioctadec-11-enoyl, n-C18:1) + Phosphate  (cytosol)
   Genes: JMCDPC_04922

29. Phosphatidylserine syntase (n-C18:1), EC 2.7.8.8
   CDP-1,2-dioctadec-11-enoylglycerol + L-Serine -> CMP + H+ + Phosphatidylserine (dioctadec-11-enoyl, n-C18:1)  (cytosol)
   Genes: JMCDPC_02458

30. Phosphatidylserine decarboxylase (n-C18:1), EC 4.1.1.65
   H+ + Phosphatidylserine (dioctadec-11-enoyl, n-C18:1) -> CO2 + Phosphatidylethanolamine (dioctadec-11-enoyl, n-C18:1)  (cytosol)
   Genes: JMCDPC_03299

31. Phosphatidate phosphatase (n-C18:1)
   H2O + 1,2-dioctadec-11-enoyl-sn-glycerol 3-phosphate -> 1,2-Diacyl-sn-glycerol (dioctadec-11-enoyl, n-C18:1) + Phosphate  (cytosol)

32. Diacylglycerol kinase (n-C18:1)
   1,2-Diacyl-sn-glycerol (dioctadec-11-enoyl, n-C18:1) + ATP -> ADP + H+ + 1,2-dioctadec-11-enoyl-sn-glycerol 3-phosphate  (cytosol)
   Genes: JMCDPC_02450

33. Acylphosphatase (C18:1)
   H2O + Octadecanoyl-phosphate (n-C18:1) -> 2 H+ + Octadecenoate (n-C18:1) + Phosphate  (cytosol)
   Genes: JMCDPC_00364

34. Aldose reductase (acetol)
   Acetol cytosol + H+ + NADH -> (R)-Propane-1,2-diol + NAD+  (cytosol)

35. Diacylglycerol kinase (n-C12:0)
   1,2-Diacyl-sn-glycerol (didodecanoyl, n-C12:0) + ATP -> ADP + H+ + 1,2-didodecanoyl-sn-glycerol 3-phosphate  (cytosol)
   Genes: JMCDPC_02450

36. CDP-diacylglycerol synthetase (n-C12:0), EC 2.7.7.41
   CTP + H+ + 1,2-didodecanoyl-sn-glycerol 3-phosphate -> CDP-1,2-didodecanoylglycerol + Diphosphate  (cytosol)
   Genes: JMCDPC_02360 or JMCDPC_04410

37. Phosphatidylglycerol synthase (n-C12:0), EC 2.7.8.5
   CDP-1,2-didodecanoylglycerol + Glycerol 3-phosphate -> CMP + H+ + Phosphatidylglycerophosphate (didodecanoyl, n-C12:0)  (cytosol)
   Genes: JMCDPC_03589

38. Phosphatidylglycerol phosphate phosphatase (n-C14:0), EC 3.1.3.27
   H2O + Phosphatidylglycerophosphate (didodecanoyl, n-C12:0) -> Phosphatidylglycerol (didodecanoyl, n-C12:0) + Phosphate  (cytosol)
   Genes: JMCDPC_04922

39. Diacylglycerol kinase (n-C14:0)
   1,2-Diacyl-sn-glycerol (ditetradecanoyl, n-C14:0) + ATP -> ADP + H+ + 1,2-ditetradecanoyl-sn-glycerol 3-phosphate  (cytosol)
   Genes: JMCDPC_02450

40. CDP-diacylglycerol synthetase (n-C14:0), EC 2.7.7.41
   CTP + H+ + 1,2-ditetradecanoyl-sn-glycerol 3-phosphate -> CDP-1,2-ditetradecanoylglycerol + Diphosphate  (cytosol)
   Genes: JMCDPC_02360 or JMCDPC_04410

41. Phosphatidylglycerol synthase (n-C14:0)
   CDP-1,2-ditetradecanoylglycerol + Glycerol 3-phosphate -> CMP + H+ + Phosphatidylglycerophosphate (ditetradecanoyl, n-C14:0)  (cytosol)
   Genes: JMCDPC_03589

42. Phosphatidylglycerol phosphate phosphatase (n-C14:0)
   H2O + Phosphatidylglycerophosphate (ditetradecanoyl, n-C14:0) -> Phosphatidylglycerol (ditetradecanoyl, n-C14:0) + Phosphate  (cytosol)
   Genes: JMCDPC_04922

43. Diacylglycerol kinase (n-C14:1)
   1,2-Diacyl-sn-glycerol (ditetradec-7-enoyl, n-C14:1) + ATP -> ADP + H+ + 1,2-ditetradec-7-enoyl-sn-glycerol 3-phosphate  (cytosol)
   Genes: JMCDPC_02450

44. CDP-diacylglycerol synthetase (n-C14:1), EC 2.7.7.41
   CTP + H+ + 1,2-ditetradec-7-enoyl-sn-glycerol 3-phosphate -> CDP-1,2-ditetradec-7-enoylglycerol + Diphosphate  (cytosol)
   Genes: JMCDPC_02360 or JMCDPC_04410

45. Phosphatidylglycerol synthase (n-C14:1)
   CDP-1,2-ditetradec-7-enoylglycerol + Glycerol 3-phosphate -> CMP + H+ + Phosphatidylglycerophosphate (ditetradec-7-enoyl, n-C14:1)  (cytosol)
   Genes: JMCDPC_03589

46. Phosphatidylglycerol phosphate phosphatase (n-C14:1)
   H2O + Phosphatidylglycerophosphate (ditetradec-7-enoyl, n-C14:1) -> Phosphatidylglycerol (ditetradec-7-enoyl, n-C14:1) + Phosphate  (cytosol)
   Genes: JMCDPC_04922

47. Diacylglycerol kinase (n-C16:1)
   1,2-Diacyl-sn-glycerol (dihexadec-9-enoyl, n-C16:1) + ATP -> ADP + H+ + 1,2-dihexadec-9-enoyl-sn-glycerol 3-phosphate  (cytosol)
   Genes: JMCDPC_02450

48. CDP-diacylglycerol synthetase (n-C16:1), EC 2.7.7.41
   CTP + H+ + 1,2-dihexadec-9-enoyl-sn-glycerol 3-phosphate -> CDP-1,2-dihexadec-9-enoylglycerol + Diphosphate  (cytosol)
   Genes: JMCDPC_02360 or JMCDPC_04410

49. Phosphatidylglycerol synthase (n-C16:1), EC 2.7.8.5
   CDP-1,2-dihexadec-9-enoylglycerol + Glycerol 3-phosphate -> CMP + H+ + Phosphatidylglycerophosphate (dihexadec-9-enoyl, n-C16:1)  (cytosol)
   Genes: JMCDPC_03589

50. Phosphatidylglycerol phosphate phosphatase (n-C16:1), EC 3.1.3.27
   H2O + Phosphatidylglycerophosphate (dihexadec-9-enoyl, n-C16:1) -> Phosphatidylglycerol (dihexadec-9-enoyl, n-C16:1) + Phosphate  (cytosol)
   Genes: JMCDPC_04922

51. Phosphatidylserine syntase (n-C16:1), EC 2.7.8.8
   CDP-1,2-dihexadec-9-enoylglycerol + L-Serine -> CMP + H+ + Phosphatidylserine (dihexadec-9-enoyl, n-C16:1)  (cytosol)
   Genes: JMCDPC_02458

52. Phosphatidylserine decarboxylase (n-C16:1), EC 4.1.1.65
   H+ + Phosphatidylserine (dihexadec-9-enoyl, n-C16:1) -> CO2 + Phosphatidylethanolamine (dihexadec-9enoyl, n-C16:1)  (cytosol)
   Genes: JMCDPC_03299

53. Diacylglycerol kinase (n-C18:0)
   1,2-Diacyl-sn-glycerol (dioctadecanoyl, n-C18:0) + ATP -> ADP + H+ + 1,2-dioctadecanoyl-sn-glycerol 3-phosphate  (cytosol)
   Genes: JMCDPC_02450

54. CDP-diacylglycerol synthetase (n-C18:0), EC 2.7.7.41
   CTP + H+ + 1,2-dioctadecanoyl-sn-glycerol 3-phosphate -> CDP-1,2-dioctadecanoylglycerol + Diphosphate  (cytosol)
   Genes: JMCDPC_02360 or JMCDPC_04410

55. Phosphatidylglycerol synthase (n-C18:0), EC 2.7.8.5
   CDP-1,2-dioctadecanoylglycerol + Glycerol 3-phosphate -> CMP + H+ + Phosphatidylglycerophosphate (dioctadecanoyl, n-C18:0)  (cytosol)
   Genes: JMCDPC_03589

56. Phosphatidylglycerol phosphate phosphatase (n-C18:0), EC 3.1.3.27
   H2O + Phosphatidylglycerophosphate (dioctadecanoyl, n-C18:0) -> Phosphatidylglycerol (dioctadecanoyl, n-C18:0) + Phosphate  (cytosol)
   Genes: JMCDPC_04922

57. Glycerophosphodiester phosphodiesterase (Glycerophosphocholine), EC 3.1.4.2, 3.1.4.46
   Sn-Glycero-3-phosphocholine + H2O -> Choline + Glycerol 3-phosphate + H+  (cytosol)
   Genes: JMCDPC_00337 or JMCDPC_01420

58. Glycerol-3-phosphate acyltransferase (C16:0), EC 2.3.1.15
   Glycerol 3-phosphate + Palmitoyl-ACP (n-C16:0ACP) -> 1-hexadecanoyl-sn-glycerol 3-phosphate + Acyl carrier protein  (cytosol)
   Genes: JMCDPC_01980 or JMCDPC_03938

59. Glycerol-3-phosphate acyltransferase (C18:1), EC 2.3.1.15
   Glycerol 3-phosphate + Cis-octadec-11-enoyl-[acyl-carrier protein] (n-C18:1) -> 1-octadec-11-enoyl-sn-glycerol 3-phosphate + Acyl carrier protein  (cytosol)
   Genes: JMCDPC_01980 or JMCDPC_03938

60. Glycerol 3 phosphate dehydrogenase  NAD, EC 1.1.1.8, 1.1.1.94
   Dihydroxyacetone phosphate + H+ + NADH <-> Glycerol 3-phosphate + NAD+  (cytosol)
   Genes: JMCDPC_02804 or JMCDPC_04228

61. Glycerol 3 phosphate dehydrogenase  menaquinone 7
   Glycerol 3-phosphate + Menaquinone 7 -> Dihydroxyacetone phosphate + Menaquinol 7  (cytosol)
   Genes: JMCDPC_04848

62. Glycerophosphodiester phosphodiesterase (Glycerophosphoserine), EC 3.1.4.46
   Glycerophosphoserine + H2O -> Glycerol 3-phosphate + H+ + L-Serine  (cytosol)
   Genes: JMCDPC_01420

63. Glycerophosphodiester phosphodiesterase (Glycerophosphoglycerol), EC 3.1.4.46
   Glycerophosphoglycerol + H2O -> Glycerol 3-phosphate + Glycerol + H+  (cytosol)
   Genes: JMCDPC_01420

64. Glycerophosphodiester phosphodiesterase (Glycerophosphoinositol), EC 3.1.4.44
   Sn-Glycero-3-phospho-1-inositol + H2O -> Glycerol 3-phosphate + H+ + Myo-Inositol  (cytosol)
   Genes: JMCDPC_01420

65. Lysophospholipase L2 (2-acylglycerophosphoethanolamine, n-C16:0), EC 3.1.1.5
   2-Acyl-sn-glycero-3-phosphoethanolamine (n-C16:0) + H2O -> Sn-Glycero-3-phosphoethanolamine + H+ + Hexadecanoate (n-C16:0)  (cytosol)
   Genes: JMCDPC_00331

66. Glycerophosphodiester phosphodiesterase (Glycerophosphoethanolamine), EC 3.1.4.2, 3.1.4.46
   Sn-Glycero-3-phosphoethanolamine + H2O -> Ethanolamine + Glycerol 3-phosphate + H+  (cytosol)
   Genes: JMCDPC_00337 or JMCDPC_01420

67. Lysophospholipase L2 (2-acylglycerophosphoethanolamine, n-C16:1)
   2-Acyl-sn-glycero-3-phosphoethanolamine (n-C16:1) + H2O -> Sn-Glycero-3-phosphoethanolamine + H+ + Hexadecenoate (n-C16:1)  (cytosol)

68. 2-acyl-glycerophospho-glycerol acyltransferase (n-C16:1)
   2-Acyl-sn-glycero-3-phosphoglycerol (n-C16:1) + ATP + Hexadecenoate (n-C16:1) -> AMP + Phosphatidylglycerol (dihexadec-9-enoyl, n-C16:1) + Diphosphate  (cytosol)

69. Phosphatidylglycerol phosphate phosphatase (periplasm, n-C14:0), EC 3.1.3.27
   H2O + Phosphatidylglycerophosphate (didodecanoyl, n-C12:0) -> Phosphatidylglycerol (didodecanoyl, n-C12:0) + Phosphate  (periplasm)
   Genes: JMCDPC_04922

70. Cardiolipin synthase (periplasmic, n-C12:0)
   2 Phosphatidylglycerol (didodecanoyl, n-C12:0) <-> Cardiolipin (tetradodecanoyl, n-C12:0) + Glycerol  (periplasm)
   Genes: JMCDPC_01202 or JMCDPC_03847 or JMCDPC_03861

71. Cardiolipin hydrolase (periplasm, n-C12:0)
   Cardiolipin (tetradodecanoyl, n-C12:0) + H2O -> H+ + 1,2-didodecanoyl-sn-glycerol 3-phosphate + Phosphatidylglycerol (didodecanoyl, n-C12:0)  (periplasm)

72. Phosphatidate phosphatase (periplasmic, n-C12:0)
   H2O + 1,2-didodecanoyl-sn-glycerol 3-phosphate -> 1,2-Diacyl-sn-glycerol (didodecanoyl, n-C12:0) + Phosphate  (periplasm)

73. Cardiolipin synthase (periplasmic, n-C14:0)
   2 Phosphatidylglycerol (ditetradecanoyl, n-C14:0) <-> Cardiolipin (tetratetradecanoyl, n-C14:0) + Glycerol  (periplasm)
   Genes: JMCDPC_01202 or JMCDPC_03847 or JMCDPC_03861

74. Cardiolipin hydrolase (periplasm, n-C14:0)
   Cardiolipin (tetratetradecanoyl, n-C14:0) + H2O -> H+ + 1,2-ditetradecanoyl-sn-glycerol 3-phosphate + Phosphatidylglycerol (ditetradecanoyl, n-C14:0)  (periplasm)

75. Phosphatidate phosphatase (periplasmic, n-C14:0)
   H2O + 1,2-ditetradecanoyl-sn-glycerol 3-phosphate -> 1,2-Diacyl-sn-glycerol (ditetradecanoyl, n-C14:0) + Phosphate  (periplasm)

76. Cardiolipin synthase (periplasmic, n-C14:1)
   2 Phosphatidylglycerol (ditetradec-7-enoyl, n-C14:1) <-> Cardiolipin (tetratetradec-7-enoyl, n-C14:1) + Glycerol  (periplasm)
   Genes: JMCDPC_01202 or JMCDPC_03847 or JMCDPC_03861

77. Cardiolipin hydrolase (periplasm, n-C14:1)
   Cardiolipin (tetratetradec-7-enoyl, n-C14:1) + H2O -> H+ + 1,2-ditetradec-7-enoyl-sn-glycerol 3-phosphate + Phosphatidylglycerol (ditetradec-7-enoyl, n-C14:1)  (periplasm)

78. Phosphatidate phosphatase (periplasmic, n-C14:1)
   H2O + 1,2-ditetradec-7-enoyl-sn-glycerol 3-phosphate -> 1,2-Diacyl-sn-glycerol (ditetradec-7-enoyl, n-C14:1) + Phosphate  (periplasm)

79. Cardiolipin synthase (periplasmic, n-C16:0)
   2 Phosphatidylglycerol (dihexadecanoyl, n-C16:0) <-> Cardiolipin (tetrahexadecanoyl, n-C16:0) + Glycerol  (periplasm)
   Genes: JMCDPC_01202 or JMCDPC_03847 or JMCDPC_03861

80. Cardiolipin hydrolase (periplasm, n-C16:0)
   Cardiolipin (tetrahexadecanoyl, n-C16:0) + H2O -> H+ + 1,2-dihexadecanoyl-sn-glycerol 3-phosphate + Phosphatidylglycerol (dihexadecanoyl, n-C16:0)  (periplasm)

81. Phospholipase A2 (phosphatidate, n-C16:0) (periplasm), EC 3.1.1.4
   H2O + 1,2-dihexadecanoyl-sn-glycerol 3-phosphate -> 1-hexadecanoyl-sn-glycerol 3-phosphate + H+ + Hexadecanoate (n-C16:0)  (periplasm)

82. Lysophospholipase L1 (2-acylglycerophosphotidate, n-C16:0) (periplasm), EC 3.1.1.5
   1-hexadecanoyl-sn-glycerol 3-phosphate + H2O -> Glycerol 3-phosphate + H+ + Hexadecanoate (n-C16:0)  (periplasm)
   Genes: JMCDPC_02163

83. Phospholipase A1 (phosphatidylglycerol, n-C16:0) (periplasm)
   H2O + Phosphatidylglycerol (dihexadecanoyl, n-C16:0) -> 2-Acyl-sn-glycero-3-phosphoglycerol (n-C16:0) + H+ + Hexadecanoate (n-C16:0)  (periplasm)

84. Cardiolipin synthase (periplasmic, n-C16:1)
   2 Phosphatidylglycerol (dihexadec-9-enoyl, n-C16:1) <-> Cardiolipin (tetrahexadec-9-enoyl, n-C16:1) + Glycerol  (periplasm)
   Genes: JMCDPC_01202 or JMCDPC_03847 or JMCDPC_03861

85. Cardiolipin hydrolase (periplasm, n-C16:1)
   Cardiolipin (tetrahexadec-9-enoyl, n-C16:1) + H2O -> H+ + 1,2-dihexadec-9-enoyl-sn-glycerol 3-phosphate + Phosphatidylglycerol (dihexadec-9-enoyl, n-C16:1)  (periplasm)

86. Phosphatidate phosphatase (periplasmic, n-C16:1)
   H2O + 1,2-dihexadec-9-enoyl-sn-glycerol 3-phosphate -> 1,2-Diacyl-sn-glycerol (dihexadec-9-enoyl, n-C16:1) + Phosphate  (periplasm)

87. Phospholipase A1 (phosphatidylglycerol, n-C16:1) (periplasm)
   H2O + Phosphatidylglycerol (dihexadec-9-enoyl, n-C16:1) -> 2-Acyl-sn-glycero-3-phosphoglycerol (n-C16:1) + H+ + Hexadecenoate (n-C16:1)  (periplasm)

88. Cardiolipin synthase (periplasmic, n-C18:0)
   2 Phosphatidylglycerol (dioctadecanoyl, n-C18:0) <-> Cardiolipin (tetraoctadecanoyl, n-C18:0) + Glycerol  (periplasm)
   Genes: JMCDPC_01202 or JMCDPC_03847 or JMCDPC_03861

89. Cardiolipin hydrolase (periplasm, n-C18:0)
   Cardiolipin (tetraoctadecanoyl, n-C18:0) + H2O -> H+ + 1,2-dioctadecanoyl-sn-glycerol 3-phosphate + Phosphatidylglycerol (dioctadecanoyl, n-C18:0)  (periplasm)

90. Phosphatidate phosphatase (periplasmic, n-C18:0)
   H2O + 1,2-dioctadecanoyl-sn-glycerol 3-phosphate -> 1,2-Diacyl-sn-glycerol (dioctadecanoyl, n-C18:0) + Phosphate  (periplasm)

91. Phospholipase A1 (phosphatidylglycerol, n-C18:0) (periplasm)
   H2O + Phosphatidylglycerol (dioctadecanoyl, n-C18:0) -> 2-Acyl-sn-glycero-3-phosphoglycerol (n-C18:0) + H+ + Octadecanoate (n-C18:0)  (periplasm)

92. Cardiolipin synthase (periplasmic, n-C18:1)
   2 Phosphatidylglycerol (dioctadec-11-enoyl, n-C18:1) <-> Cardiolipin (tetraoctadec-11-enoyl, n-C18:1) + Glycerol  (periplasm)
   Genes: JMCDPC_01202 or JMCDPC_03847 or JMCDPC_03861

93. Cardiolipin hydrolase (periplasm, n-C18:1)
   Cardiolipin (tetraoctadec-11-enoyl, n-C18:1) + H2O -> H+ + 1,2-dioctadec-11-enoyl-sn-glycerol 3-phosphate + Phosphatidylglycerol (dioctadec-11-enoyl, n-C18:1)  (periplasm)

94. Phospholipase A2 (phosphatidate, n-C18:1) (periplasm)
   H2O + 1,2-dioctadec-11-enoyl-sn-glycerol 3-phosphate -> 1-octadec-11-enoyl-sn-glycerol 3-phosphate + H+ + Octadecenoate (n-C18:1)  (periplasm)

95. Lysophospholipase L1 (2-acylglycerophosphotidate, n-C18:1) (periplasm)
   1-octadec-11-enoyl-sn-glycerol 3-phosphate + H2O -> Glycerol 3-phosphate + H+ + Octadecenoate (n-C18:1)  (periplasm)
   Genes: JMCDPC_02163

96. Phospholipase A1 (phosphatidylglycerol, n-C18:1) (periplasm)
   H2O + Phosphatidylglycerol (dioctadec-11-enoyl, n-C18:1) -> 2-Acyl-sn-glycero-3-phosphoglycerol (n-C18:1) + H+ + Octadecenoate (n-C18:1)  (periplasm)

97. Phospholipase A2 (phosphatidylglycerol, n-C18:1) (periplasm)
   H2O + Phosphatidylglycerol (dioctadec-11-enoyl, n-C18:1) -> 1-Acyl-sn-glycero-3-phosphoglycerol (n-C18:1) + H+ + Octadecenoate (n-C18:1)  (periplasm)

98. Lysophospholipase L1  2 acylglycerophosphoglycerol  n C181   periplasm
   1-Acyl-sn-glycero-3-phosphoglycerol (n-C18:1) + H2O -> Glycerophosphoglycerol + H+ + Vaccenic acid  (periplasm)
   Genes: JMCDPC_02760

99. Lysophospholipase L1 (2-acylglycerophosphoglycerol, n-C18:1) (periplasm)
   1-Acyl-sn-glycero-3-phosphoglycerol (n-C18:1) + H2O -> Glycerophosphoglycerol + H+ + Octadecenoate (n-C18:1)  (periplasm)
   Genes: JMCDPC_02163

100. Phosphatidylglycerol phosphate phosphatase (periplasm, n-C14:0)
   H2O + Phosphatidylglycerophosphate (ditetradecanoyl, n-C14:0) -> Phosphatidylglycerol (ditetradecanoyl, n-C14:0) + Phosphate  (periplasm)
   Genes: JMCDPC_04922

101. Phosphatidylglycerol phosphate phosphatase (periplasm, n-C14:1)
   H2O + Phosphatidylglycerophosphate (ditetradec-7-enoyl, n-C14:1) -> Phosphatidylglycerol (ditetradec-7-enoyl, n-C14:1) + Phosphate  (periplasm)
   Genes: JMCDPC_04922

102. Phosphatidylglycerol phosphate phosphatase (periplasm, n-C16:0), EC 3.1.3.27
   H2O + Phosphatidylglycerophosphate (dihexadecanoyl, n-C16:0) -> Phosphatidylglycerol (dihexadecanoyl, n-C16:0) + Phosphate  (periplasm)
   Genes: JMCDPC_04922

103. Phosphatidylglycerol phosphate phosphatase (periplasm, n-C16:1), EC 3.1.3.27
   H2O + Phosphatidylglycerophosphate (dihexadec-9-enoyl, n-C16:1) -> Phosphatidylglycerol (dihexadec-9-enoyl, n-C16:1) + Phosphate  (periplasm)
   Genes: JMCDPC_04922

104. Phosphatidylglycerol phosphate phosphatase (periplasm, n-C18:0), EC 3.1.3.27
   H2O + Phosphatidylglycerophosphate (dioctadecanoyl, n-C18:0) -> Phosphatidylglycerol (dioctadecanoyl, n-C18:0) + Phosphate  (periplasm)
   Genes: JMCDPC_04922

105. Phosphatidylglycerol phosphate phosphatase (periplasm, n-C18:1), EC 3.1.3.27
   H2O + Phosphatidylglycerophosphate (dioctadec-11-enoyl, n-C18:1) -> Phosphatidylglycerol (dioctadec-11-enoyl, n-C18:1) + Phosphate  (periplasm)
   Genes: JMCDPC_04922

106. Phospholipase A1 (phosphatidylethanolamine, n-C12:0) (periplasm)
   H2O + Phosphatidylethanolamine (didodecanoyl, n-C12:0) -> 2-Acyl-sn-glycero-3-phosphoethanolamine (n-C12:0) + Dodecanoate (n-C12:0) + H+  (periplasm)

107. Phospholipase A1 (phosphatidylethanolamine, n-C14:0) (periplasm)
   H2O + Phosphatidylethanolamine (ditetradecanoyl, n-C14:0) -> 2-Acyl-sn-glycero-3-phosphoethanolamine (n-C14:0) + H+ + Tetradecanoate (n-C14:0)  (periplasm)

108. Phospholipase A1 (phosphatidylethanolamine, n-C14:1) (periplasm)
   H2O + Phosphatidylethanolamine (ditetradec-7-enoyl, n-C14:1) -> 2-Acyl-sn-glycero-3-phosphoethanolamine (n-C14:1) + H+ + Tetradecenoate (n-C14:1)  (periplasm)

109. Phospholipase A1 (phosphatidylethanolamine, n-C16:0) (periplasm), EC 3.1.1.32
   H2O + Phosphatidylethanolamine (dihexadecanoyl, n-C16:0) -> 2-Acyl-sn-glycero-3-phosphoethanolamine (n-C16:0) + H+ + Hexadecanoate (n-C16:0)  (periplasm)

110. Phospholipase A1 (phosphatidylethanolamine, n-C16:1) (periplasm)
   H2O + Phosphatidylethanolamine (dihexadec-9enoyl, n-C16:1) -> 2-Acyl-sn-glycero-3-phosphoethanolamine (n-C16:1) + H+ + Hexadecenoate (n-C16:1)  (periplasm)

111. Phospholipase A1 (phosphatidylethanolamine, n-C18:0) (periplasm), EC 3.1.1.32
   H2O + Phosphatidylethanolamine (dioctadecanoyl, n-C18:0) -> 2-Acyl-sn-glycero-3-phosphoethanolamine (n-C18:0) + H+ + Octadecanoate (n-C18:0)  (periplasm)

112. Phospholipase A1 (phosphatidylethanolamine, n-C18:1) (periplasm)
   H2O + Phosphatidylethanolamine (dioctadec-11-enoyl, n-C18:1) -> 2-Acyl-sn-glycero-3-phosphoethanolamine (n-C18:1) + H+ + Octadecenoate (n-C18:1)  (periplasm)

113. Phospholipase A2 (phosphatidylethanolamine, n-C18:1) (periplasm)
   H2O + Phosphatidylethanolamine (dioctadec-11-enoyl, n-C18:1) -> 1-Acyl-sn-glycero-3-phosphoethanolamine (n-C18:1) + H+ + Octadecenoate (n-C18:1)  (periplasm)

114. Lysophospholipase L1  2 acylglycerophosphoethanolamine  n C181   periplasm
   1-Acyl-sn-glycero-3-phosphoethanolamine (n-C18:1) + H2O -> Sn-Glycero-3-phosphoethanolamine + H+ + Vaccenic acid  (periplasm)
   Genes: JMCDPC_02760

115. Lysophospholipase L1 (2-acylglycerophosphoethanolamine, n-C18:1) (periplasm)
   1-Acyl-sn-glycero-3-phosphoethanolamine (n-C18:1) + H2O -> Sn-Glycero-3-phosphoethanolamine + H+ + Octadecenoate (n-C18:1)  (periplasm)
   Genes: JMCDPC_02163

Genes: JMCDPC_04798, JMCDPC_03938, JMCDPC_03942, JMCDPC_01102, JMCDPC_04409, JMCDPC_03379, JMCDPC_00364, JMCDPC_01202, JMCDPC_03847, JMCDPC_03861, JMCDPC_02450, JMCDPC_02360, JMCDPC_04410, JMCDPC_01980, JMCDPC_02804, JMCDPC_04228, JMCDPC_04848, JMCDPC_00337, JMCDPC_01420, JMCDPC_02163, JMCDPC_02760, JMCDPC_00331, JMCDPC_04922, JMCDPC_03589, JMCDPC_03299, JMCDPC_02458